ArabidopsisCoreModel (emilpaulitz/PCM): Calvin-Benson cycle,Oxidative phosphate pentose cycle
Organism: Arabidopsis thaliana
3 reactions and 4 genes.

1. D-xylulose-5-phosphate:thiamin diphosphate glycolaldehydetransferase;, EC 2.2.1.1
   2 H+ + Xylulose 5-phosphate + ThPP, Thiamine pyrophosphate ⇌ D-Glyceraldehyde 3-phosphate + alpha,beta-Dihydroxyethyl-TPP  (chloroplast)
   Genes: AT2G45290 [At2g45290] or AT3G60750 [At3g60750]

2. D-sedoheptulose-7-phosphate:thiamin diphosphate glycolaldehydetransferase, EC 2.2.1.1
   2 H+ + Sedoheptulose 7-phosphate + ThPP, Thiamine pyrophosphate ⇌ D-Ribose 5-phosphate + alpha,beta-Dihydroxyethyl-TPP  (chloroplast)
   Genes: AT2G45290 [At2g45290] or AT3G60750 [At3g60750]

3. D-ribose-5-phosphate aldose-ketose-isomerase, EC 5.3.1.6
   D-Ribose 5-phosphate ⇌ Ribulose 5-phosphate  (chloroplast)
   Genes: EMB3119 [At3g04790] or AT5G44520 [At5g44520]

Genes: EMB3119, AT5G44520, AT2G45290, AT3G60750